Halo_GEM_v2 (Halo-GEM): jasmonic acid biosynthesis
Organism: an organism that the file does not name
3 reactions and 1 gene.

1. 3-oxoacyl CoA thiolase;3-ketoacyl-CoA thiolase, peroxisomal;OPC8-3-ketoacyl-CoA thiolase (RXN-10699), EC 2.3.1.16
   CoA + 3-oxo-2-(cis-2'-pentenyl)-cyclopentane-1-(3-oxooctanoyl)-CoA => Acetyl-CoA + 3-oxo-2-(cis-2'-pentenyl)-cyclopentane-1-hexanoyl-CoA  (cytosol)
   Genes: TD01GL000275

2. OPC4-3-ketoacyl-CoA thiolase;3-ketoacyl-CoA thiolase, peroxisomal;3-oxoacyl CoA thiolase (RXN-10701), EC 2.3.1.16
   CoA + 3-oxo-2-(cis-2'-pentenyl)-cyclopentane-1-(3-oxobutanoyl)-CoA => Acetyl-CoA + (+)-7-epi-jasmonoyl-CoA  (cytosol)
   Genes: TD01GL000275

3. 3-oxoacyl CoA thiolase;3-ketoacyl-CoA thiolase, peroxisomal;OPC6-3-ketoacyl-CoA thiolase (RXN-10700), EC 2.3.1.16
   CoA + 3-oxo-2-(cis-2'-pentenyl)-cyclopentane-1-(3-oxohexanoyl)-CoA => Acetyl-CoA + 3-oxo-2-(cis-2'-pentenyl)-cyclopentane-1-butanoyl-CoA  (cytosol)
   Genes: TD01GL000275